Biotin metabolism in Carnobacterium maltaromaticum
Subsystem of Carnobacterium_maltaromaticum_S39_bc39_testmultiplegenomes (TheMEMOLab/SalmonMicrobialGenomeAtlas_SMGA), a genome-scale metabolic model of Carnobacterium maltaromaticum. It holds 3 reactions and 4 genes.

reaction | equation | compartment | EC | gene rule | PMID
BACCLi: biotin-[acetyl-CoA-carboxylase] ligase, irreversible | Biotinyl-5-AMP + Diphosphate => ATP + Biotin + proton | cytosol | - | Carnobacterium_maltaromaticum_S39_bc39__testmultiplegenomes.RAST.CDS.2074 | -
BTNPL: Holocarboxylase Synthestase (Biotin Protein Ligase) | Apocarboxylase (Lys residue) + Biotinyl-5-AMP => AMP + Holocarboxylase (biotin covalent bound to Lys residue of apoC) + proton | cytosol | - | Carnobacterium_maltaromaticum_S39_bc39__testmultiplegenomes.RAST.CDS.2074 | -
BTNCLi: biotin-carboxyl-carrier-protein:carbon-dioxide ligase (ADP-forming) | Holocarboxylase (biotin covalent bound to Lys residue of apoC) + ATP + Bicarbonate => ADP + Carboxybiotin-carboxyl-carrier protein + proton + hydrogenphosphate | cytosol | - | Carnobacterium_maltaromaticum_S39_bc39__testmultiplegenomes.RAST.CDS.2839 and (Carnobacterium_maltaromaticum_S39_bc39__testmultiplegenomes.RAST.CDS.2842 or Carnobacterium_maltaromaticum_S39_bc39__testmultiplegenomes.RAST.CDS.2841) | -